One subsystem of Corynebacterium_ureicelerivorans (opencobra/cobratoolbox), a genome-scale metabolic model of Corynebacterium ureicelerivorans: 4 reactions and 4 genes.

1. Adenine Phosphoribosyltransferase, EC 2.4.2.7, 2.4.2.8
   Adenine + 5-Phospho-alpha-D-ribose 1-diphosphate => AMP + Diphosphate  (cytosol)
   Genes: g.244935.CDS.1686

2. Guanine Phosphoribosyltransferase, EC 2.4.2.22, 2.4.2.7, 2.4.2.8
   Guanine + 5-Phospho-alpha-D-ribose 1-diphosphate => GMP + Diphosphate  (cytosol)
   Genes: g.244935.CDS.1313

3. Hypoxanthine Phosphoribosyltransferase (Hypoxanthine), EC 2.4.2.8
   Hypoxanthine + 5-Phospho-alpha-D-ribose 1-diphosphate => IMP + Diphosphate  (cytosol)
   Genes: g.244935.CDS.1313

4. uracil phosphoribosyltransferase, EC 2.4.2.9
   5-Phospho-alpha-D-ribose 1-diphosphate + uracil => Diphosphate + UMP  (cytosol)
   Genes: g.244935.CDS.1266 and (g.244935.CDS.804 or g.244935.CDS.1266)

Subsystem: Nucleotide salvage pathway